Terpenoid backbone biosynthesis - Pseudomonas monteilii SB3101
KEGG pathway pmot00900
Organism: Pseudomonas monteilii SB3101 (Prokaryotes > Bacteria > other Gammaproteobacteria > Pseudomonas)
Genes are placed on KEGG's reference pathway by orthology. The organism may not use every step.
Class: Metabolism > Metabolism of terpenoids and polyketides

[C5 isoprenoid biosynthesis, non-mevalonate pathway (module M00096, partly present)]
1) D-Glyceraldehyde 3-phosphate + Pyruvate <=> 1-Deoxy-D-xylulose 5-phosphate. Pyruvate + D-Glyceraldehyde 3-phosphate <=> 1-Deoxy-D-xylulose 5-phosphate + CO2 (R05636, EC 2.2.1.7). Catalysed by 1-deoxy-D-xylulose-5-phosphate synthase: X970_01045.
2) 1-Deoxy-D-xylulose 5-phosphate => 2-C-Methyl-D-erythritol 4-phosphate. 2-C-Methyl-D-erythritol 4-phosphate + NADP+ <=> 1-Deoxy-D-xylulose 5-phosphate + NADPH + H+ (R05688, EC 1.1.1.267). Catalysed by 1-deoxy-D-xylulose-5-phosphate reductoisomerase: X970_04110.
3) 2-C-Methyl-D-erythritol 4-phosphate => 4-(Cytidine 5'-diphospho)-2-C-methyl-D-erythritol. 2-C-Methyl-D-erythritol 4-phosphate + CTP <=> 4-(Cytidine 5'-diphospho)-2-C-methyl-D-erythritol + Diphosphate (R05633, EC 2.7.7.60). Catalysed by 2-C-methyl-D-erythritol 4-phosphate cytidylyltransferase: ispD (X970_04190).
4) 4-(Cytidine 5'-diphospho)-2-C-methyl-D-erythritol => 2-Phospho-4-(cytidine 5'-diphospho)-2-C-methyl-D-erythritol. 4-(Cytidine 5'-diphospho)-2-C-methyl-D-erythritol + ATP <=> 2-Phospho-4-(cytidine 5'-diphospho)-2-C-methyl-D-erythritol + ADP (R05634, EC 2.7.1.148). Catalysed by 4-diphosphocytidyl-2-C-methyl-D-erythritol kinase: ipk (X970_02105).
5) 2-Phospho-4-(cytidine 5'-diphospho)-2-C-methyl-D-erythritol => 2-C-Methyl-D-erythritol 2,4-cyclodiphosphate. 2-Phospho-4-(cytidine 5'-diphospho)-2-C-methyl-D-erythritol <=> 2-C-Methyl-D-erythritol 2,4-cyclodiphosphate + CMP (R05637, EC 4.6.1.12). Catalysed by 2-C-methyl-D-erythritol 2,4-cyclodiphosphate synthase: ispF (X970_04210).
6) 2-C-Methyl-D-erythritol 2,4-cyclodiphosphate => 1-Hydroxy-2-methyl-2-butenyl 4-diphosphate. 2-C-Methyl-D-erythritol 2,4-cyclodiphosphate + 2 Reduced ferredoxin <=> 1-Hydroxy-2-methyl-2-butenyl 4-diphosphate + H2O + 2 Oxidized ferredoxin (R08689, EC 1.17.7.1). Catalysed by (E)-4-hydroxy-3-methylbut-2-enyl-diphosphate synthase: X970_02815. Alternatively: 1-Hydroxy-2-methyl-2-butenyl 4-diphosphate + H2O + Oxidized flavodoxin <=> 2-C-Methyl-D-erythritol 2,4-cyclodiphosphate + Reduced flavodoxin (R10859, EC 1.17.7.3). Catalysed by (E)-4-hydroxy-3-methylbut-2-enyl-diphosphate synthase: X970_02815.
7) 1-Hydroxy-2-methyl-2-butenyl 4-diphosphate => Isopentenyl diphosphate. 1-Hydroxy-2-methyl-2-butenyl 4-diphosphate + 2 Reduced ferredoxin + 2 H+ <=> Isopentenyl diphosphate + 2 Oxidized ferredoxin + H2O (R05884, EC 1.17.7.4). Catalysed by 4-hydroxy-3-methylbut-2-en-1-yl diphosphate reductase: X970_01470.
8) Isopentenyl diphosphate <=> Dimethylallyl diphosphate. Reaction R01123. No gene is listed for this step.

[C10-C20 isoprenoid biosynthesis, bacteria (module M00364, partly present)]
1) Dimethylallyl diphosphate + Isopentenyl diphosphate => Geranyl diphosphate. Dimethylallyl diphosphate + Isopentenyl diphosphate <=> Diphosphate + Geranyl diphosphate (R01658, EC 2.5.1.1). Catalysed by geranylgeranyl diphosphate synthase, type II: X970_01050.
2) Geranyl diphosphate + Isopentenyl diphosphate => trans,trans-Farnesyl diphosphate. Geranyl diphosphate + Isopentenyl diphosphate <=> Diphosphate + trans,trans-Farnesyl diphosphate (R02003, EC 2.5.1.10). Catalysed by geranylgeranyl diphosphate synthase, type II: X970_01050.
3) trans,trans-Farnesyl diphosphate + Isopentenyl diphosphate => Geranylgeranyl diphosphate. trans,trans-Farnesyl diphosphate + Isopentenyl diphosphate <=> Diphosphate + Geranylgeranyl diphosphate (R02061, EC 2.5.1.29). Catalysed by geranylgeranyl diphosphate synthase, type II: X970_01050.

[Further reactions]
- Acetyl-CoA <=> Acetoacetyl-CoA. 2 Acetyl-CoA <=> CoA + Acetoacetyl-CoA (R00238, EC 2.3.1.9). Catalysed by acetyl-CoA C-acetyltransferase: X970_01330, X970_06945, X970_15165, X970_21635.
- trans-Anhydromevalonate 5-phosphate => Isopentenyl phosphate. trans-Anhydromevalonate 5-phosphate <=> Isopentenyl phosphate + CO2 (R12895, EC 4.1.1.126). Catalysed by flavin prenyltransferase: X970_01155.
- 1-Hydroxy-2-methyl-2-butenyl 4-diphosphate => Dimethylallyl diphosphate. Dimethylallyl diphosphate + 2 Oxidized ferredoxin + H2O <=> 1-Hydroxy-2-methyl-2-butenyl 4-diphosphate + 2 Reduced ferredoxin + 2 H+ (R08210, EC 1.17.7.4). Catalysed by 4-hydroxy-3-methylbut-2-en-1-yl diphosphate reductase: X970_01470.
- trans,trans-Farnesyl diphosphate => di-trans,poly-cis-Undecaprenyl diphosphate. trans,trans-Farnesyl diphosphate + 8 Isopentenyl diphosphate <=> di-trans,poly-cis-Undecaprenyl diphosphate + 8 Diphosphate (R06447, EC 2.5.1.31). Catalysed by undecaprenyl diphosphate synthase: X970_04100.
- trans,trans-Farnesyl diphosphate => all-trans-Octaprenyl diphosphate. trans,trans-Farnesyl diphosphate + 5 Isopentenyl diphosphate <=> all-trans-Octaprenyl diphosphate + 5 Diphosphate (R09248, EC 2.5.1.90). Catalysed by octaprenyl-diphosphate synthase: X970_01825.
